One subsystem of AGORA2 Staphylococcus epidermidis VCU109, a genome-scale metabolic model of Staphylococcus epidermidis VCU109, version 2.01: 13 reactions and 19 genes.

1. ATP phosphoribosyltransferase, EC 2.4.2.17
   ATP + 5-Phospho-alpha-D-ribose 1-diphosphate => Diphosphate + 1-(5-Phosphoribosyl)-ATP  (cytosol)
   Genes: 904330.3.2052_2.peg or 904330.3.2053_1.peg

2. phosphoribosyl-ATP pyrophosphatase, EC 3.6.1.31
   H2O + 1-(5-Phosphoribosyl)-ATP => H+ + Diphosphate + 1-(5-Phosphoribosyl)-AMP  (cytosol)
   Genes: 904330.3.2059_5_4.peg

3. phosphoribosyl-AMP cyclohydrolase, EC 3.5.4.19
   H2O + 1-(5-Phosphoribosyl)-AMP => 1-(5-Phosphoribosyl)-5-[(5-phosphoribosylamino)methylideneamino]imidazole-4-carboxamide  (cytosol)
   Genes: 904330.3.2059_5_4.peg

4. 1-(5-phosphoribosyl)-5-[(5-phosphoribosylamino)methylideneamino)imidazole-4-carboxamide isomerase, EC 5.3.1.16
   1-(5-Phosphoribosyl)-5-[(5-phosphoribosylamino)methylideneamino]imidazole-4-carboxamide <=> 5-[(5-phospho-1-deoxyribulos-1-ylamino)methylideneamino]-1-(5-phosphoribosyl)imidazole-4-carboxamide  (cytosol)
   Genes: 904330.3.2057_6.peg

5. Imidazole-glycerol-3-phosphate synthase, EC 2.4.2.-
   L-glutamine + 5-[(5-phospho-1-deoxyribulos-1-ylamino)methylideneamino]-1-(5-phosphoribosyl)imidazole-4-carboxamide => 5-Amino-1-(5-Phospho-D-ribosyl)imidazole-4-carboxamide + D-erythro-1-(Imidazol-4-yl)glycerol 3-phosphate + L-glutamate + H+  (cytosol)
   Genes: 904330.3.2056_7.peg

6. imidazoleglycerol-phosphate dehydratase, EC 4.2.1.19
   D-erythro-1-(Imidazol-4-yl)glycerol 3-phosphate => H2O + 3-(Imidazol-4-yl)-2-oxopropyl phosphate  (cytosol)
   Genes: 904330.3.2055_8.peg

7. formimidoylglutamase, EC 3.5.3.8
   N-Formimidoyl-L-glutamate + H2O + H+ => Formamide + L-glutamate  (cytosol)
   Genes: SEVCU107_RS02350 or SEVCU107_RS04265

8. histidinol dehydrogenase, EC 1.1.1.23
   H2O + L-Histidinol + 2 NAD+ => 3 H+ + L-histidine + 2 NADH  (cytosol)
   Genes: 904330.3.2054_15.peg

9. L-histidinol:NAD+ oxidoreductase
   L-Histidinol + NAD+ <=> H+ + L-Histidinal + NADH  (cytosol)
   Genes: (hisD [WP_001829419.1] or SEVCU107_RS01000) or (SEVCU107_RS01000 or hisD [WP_001829419.1])

10. L-histidinal:NAD+ oxidoreductase
   H2O + L-Histidinal + NAD+ => 2 H+ + L-histidine + NADH  (cytosol)
   Genes: (hisD [WP_001829419.1] or SEVCU107_RS01000) or (hisD [WP_001829419.1] or SEVCU107_RS01000)

11. Imidazole Acetaldeyde Dehydrogenase, EC 1.2.1.3
   H2O + imidazole-4-acetaldehyde + NAD+ => 2 H+ + imidazol-4-ylacetate + NADH  (cytosol)
   Genes: SEVCU107_RS09770 or EQW00_RS04095 [WP_001832742.1] or EQW00_RS04705 [WP_001830423.1] or EQW00_RS02325 [WP_002438147.1] or aldA [WP_002456035.1] or SEVCU107_RS04715

12. iad[c] amidohydrolase, EC 3.5.1.4
   H2O + Indole-3-acetamide => indole-3-acetate + Ammonium  (cytosol)
   Genes: SEVCU107_RS09670

13. N-Formyl-L-aspartate amidohydrolase
   H2O + N-Formyl-L-aspartate <=> L-aspartate + Formate  (cytosol)
   Genes: SEVCU107_RS09780

Subsystem: Histidine metabolism